Gut microbiome atlas model msp_0143: Glyoxylate and dicarboxylate metabolism
Organism: Parabacteroides sp. CAG:409 (metagenomic species pangenome msp_0143)
11 reactions.
The model file names no subsystems; reactions are grouped by the subsystem or pathway that their identifiers have in BiGG, VMH, KEGG or MetaCyc, so a group may be only a fragment of its pathway.

1. hydrogen-peroxide:hydrogen-peroxide oxidoreductase, EC 1.11.1.6
   2 H2O2 → 2 H2O + O2  (cytosol)

2. 4-Hydroxy-2-oxoglutarate glyoxylate-lyase, EC 4.1.3.16, 4.1.1.3, 4.1.2.14
   4-Hydroxy-2-oxoglutarate → Pyruvate + Glyoxalate  (cytosol)

3. Glycolate:NAD+ oxidoreductase, EC 1.1.1.26, 1.1.1.29
   NADH + Glyoxalate + H+ → NAD + Glycolate  (cytosol)

4. (S)-2-Hydroxy-acid:oxygen 2-oxidoreductase, EC 1.1.3.15
   O2 + Glycolate → H2O2 + Glyoxalate  (cytosol)

5. Formate:NAD+ oxidoreductase, EC 1.2.1.2
   NAD + Formate → NADH + CO2  (cytosol)

6. glycine synthase, EC 2.1.2.10
   NAD + Glycine + Tetrahydrofolate ⇌ NADH + CO2 + NH3 + 5-10-Methylenetetrahydrofolate  (cytosol)

7. 2-Phosphoglycolate phosphohydrolase, EC 3.1.3.18
   H2O + 2-Phosphoglycolate → Phosphate + H+ + Glycolate  (cytosol)

8. Hydroxypyruvate ketol-isomerase, EC 5.3.1.22
   Hydroxypyruvate ⇌ Tartronate semialdehyde  (cytosol)

9. Glycol:NAD+ oxidoreductase, EC 1.1.1.77
   NAD + 1,2-Ethanediol ⇌ NADH + H+ + Glycolaldehyde  (cytosol)

10. glycolaldehyde:NAD+ oxidoreductase, EC 1.2.1.21
   H2O + NAD + Glycolaldehyde → NADH + 2 H+ + Glycolate  (cytosol)

11. L-Glutamate:ferredoxin oxidoreductase (transaminating), EC 1.4.7.1
   2-Oxoglutarate + L-Glutamine + 2 H+ + 2 Reducedferredoxin → 2 L-Glutamate + 2 Oxidizedferredoxin  (cytosol)